One subsystem of blankName (saracardoso/Metabolic_Models), a genome-scale metabolic model of Homo sapiens: 131 reactions and 7 genes.

1. MAR02780, EC 2.3.1.7
   CoA + O-acetylcarnitine => acetyl-CoA + L-carnitine  (endoplasmic reticulum)
   Genes: CRAT
   Evidence: PMID 14598172, 2351134, 6361812, 8132483 Closed in the default model.

2. MAR02783
   L-carnitine [cytosol] + malonyl-carnitin [endoplasmic reticulum] <=> L-carnitine [endoplasmic reticulum] + malonyl-carnitin [cytosol]
   Genes: SLC25A20 or SLC25A29
   Evidence: PMID 14598172, 18406340, 6361812, 8132483, 1735445, 1988962, 2351134, 2355017, 7892212

3. MAR02785, EC 2.3.1.7
   CoA + malonyl-carnitin <=> L-carnitine + malonyl-CoA  (endoplasmic reticulum)
   Genes: CRAT
   Evidence: PMID 1735445, 1988962, 2355017, 6361812, 7892212

4. MAR02794, EC 2.3.1.7
   (9E)-tetradecenoyl-CoA + L-carnitine => CoA + tetradecenoylcarnitine(5)  (endoplasmic reticulum)
   Genes: CRAT Closed in the default model.

5. MAR02793
   L-carnitine [cytosol] + tetradecenoylcarnitine(5) [endoplasmic reticulum] => L-carnitine [endoplasmic reticulum] + tetradecenoylcarnitine(5) [cytosol]
   Genes: SLC22A5 Closed in the default model.

6. MAR02796, EC 2.3.1.7
   (7Z)-tetradecenoyl-CoA + L-carnitine => CoA + tetradecenoylcarnitine(7)  (endoplasmic reticulum)
   Genes: CRAT Closed in the default model.

7. MAR02795
   L-carnitine [cytosol] + tetradecenoylcarnitine(7) [endoplasmic reticulum] => L-carnitine [endoplasmic reticulum] + tetradecenoylcarnitine(7) [cytosol]
   Genes: SLC22A5 Closed in the default model.

8. MAR02798, EC 2.3.1.7
   5-tetradecenoyl-CoA + L-carnitine => CoA + tetradecenoylcarnitine(9)  (endoplasmic reticulum)
   Genes: CRAT Closed in the default model.

9. MAR02797
   L-carnitine [cytosol] + tetradecenoylcarnitine(9) [endoplasmic reticulum] => L-carnitine [endoplasmic reticulum] + tetradecenoylcarnitine(9) [cytosol]
   Genes: SLC22A5 Closed in the default model.

10. MAR02806, EC 2.3.1.7
   7-hexadecenoyl-CoA + L-carnitine => CoA + hexadecenoylcarnitine(9)  (endoplasmic reticulum)
   Genes: CRAT Closed in the default model.

11. MAR02805
   hexadecenoylcarnitine(9) [endoplasmic reticulum] + L-carnitine [cytosol] => hexadecenoylcarnitine(9) [cytosol] + L-carnitine [endoplasmic reticulum]
   Genes: SLC22A5 Closed in the default model.

12. MAR02814, EC 2.3.1.7
   (10Z)-heptadecenoyl-CoA + L-carnitine => CoA + heptadecenoylcarnitine(7)  (endoplasmic reticulum)
   Genes: CRAT Closed in the default model.

13. MAR02813
   heptadecenoylcarnitine(7) [endoplasmic reticulum] + L-carnitine [cytosol] => heptadecenoylcarnitine(7) [cytosol] + L-carnitine [endoplasmic reticulum]
   Genes: SLC22A5 Closed in the default model.

14. MAR02816, EC 2.3.1.7
   9-heptadecenoyl-CoA + L-carnitine => CoA + heptadecenoylcarnitine(8)  (endoplasmic reticulum)
   Genes: CRAT Closed in the default model.

15. MAR02815
   heptadecenoylcarnitine(8) [endoplasmic reticulum] + L-carnitine [cytosol] => heptadecenoylcarnitine(8) [cytosol] + L-carnitine [endoplasmic reticulum]
   Genes: SLC22A5 Closed in the default model.

16. MAR02817
   L-carnitine [cytosol] + stearoylcarnitine [endoplasmic reticulum] <=> L-carnitine [endoplasmic reticulum] + stearoylcarnitine [cytosol]
   Genes: SLC22A5

17. MAR02819, EC 2.3.1.7
   CoA + stearoylcarnitine <=> L-carnitine + stearoyl-CoA  (endoplasmic reticulum)
   Genes: CRAT

18. MAR02822, EC 2.3.1.7
   (13Z)-octadecenoyl-CoA + L-carnitine => CoA + octadecenoylcarnitine(5)  (endoplasmic reticulum)
   Genes: CRAT Closed in the default model.

19. MAR02821
   L-carnitine [cytosol] + octadecenoylcarnitine(5) [endoplasmic reticulum] => L-carnitine [endoplasmic reticulum] + octadecenoylcarnitine(5) [cytosol]
   Genes: SLC22A5 Closed in the default model.

20. MAR02825
   L-carnitine [endoplasmic reticulum] + L-oleoylcarnitine [cytosol] => L-carnitine [cytosol] + L-oleoylcarnitine [endoplasmic reticulum]
   Genes: SLC22A5
   Evidence: PMID 14598172, 18406340, 6361812, 8132483, 1735445, 1988962, 2351134, 2355017, 7892212 Closed in the default model.

21. MAR02778
   L-carnitine [cytosol] + O-acetylcarnitine [endoplasmic reticulum] => L-carnitine [endoplasmic reticulum] + O-acetylcarnitine [cytosol]
   Genes: SLC22A5
   Evidence: PMID 14598172, 18406340, 6361812, 8132483, 1735445, 1988962, 2351134, 2355017, 7892212 Closed in the default model.

22. MAR02829
   (9E)-octadecenoylcarnitine [cytosol] + L-carnitine [endoplasmic reticulum] => (9E)-octadecenoylcarnitine [endoplasmic reticulum] + L-carnitine [cytosol]
   Genes: SLC22A5 Closed in the default model.

23. MAR02830, EC 2.3.1.7
   (9E)-octadecenoylcarnitine + CoA => (9E)-octadecenoyl-CoA + L-carnitine  (endoplasmic reticulum)
   Genes: CRAT Closed in the default model.

24. MAR02832, EC 2.3.1.7
   (7Z)-octadecenoyl-CoA + L-carnitine => CoA + octadecenoylcarnitine(11)  (endoplasmic reticulum)
   Genes: CRAT Closed in the default model.

25. MAR02831
   L-carnitine [cytosol] + octadecenoylcarnitine(11) [endoplasmic reticulum] => L-carnitine [endoplasmic reticulum] + octadecenoylcarnitine(11) [cytosol]
   Genes: SLC22A5 Closed in the default model.

26. MAR02833
   (6Z,9Z)-octadecadienoylcarnitine [cytosol] + L-carnitine [endoplasmic reticulum] => (6Z,9Z)-octadecadienoylcarnitine [endoplasmic reticulum] + L-carnitine [cytosol]
   Genes: SLC22A5 Closed in the default model.

27. MAR02834, EC 2.3.1.7
   (6Z,9Z)-octadecadienoylcarnitine + CoA => (6Z,9Z)-octadecadienoyl-CoA + L-carnitine  (endoplasmic reticulum)
   Genes: CRAT Closed in the default model.

28. MAR02840, EC 2.3.1.7
   (11Z)-eicosenoyl-CoA + L-carnitine => CoA + eicosenoylcarnitine(9)  (endoplasmic reticulum)
   Genes: CRAT Closed in the default model.

29. MAR02839
   eicosenoylcarnitine(9) [endoplasmic reticulum] + L-carnitine [cytosol] => eicosenoylcarnitine(9) [cytosol] + L-carnitine [endoplasmic reticulum]
   Genes: SLC22A5 Closed in the default model.

30. MAR02842, EC 2.3.1.7
   9-eicosenoyl-CoA + L-carnitine => CoA + eicosenoylcarnitine(11)  (endoplasmic reticulum)
   Genes: CRAT Closed in the default model.

31. MAR02841
   eicosenoylcarnitine(11) [endoplasmic reticulum] + L-carnitine [cytosol] => eicosenoylcarnitine(11) [cytosol] + L-carnitine [endoplasmic reticulum]
   Genes: SLC22A5 Closed in the default model.

32. MAR02844, EC 2.3.1.7
   (13Z)-eicosenoyl-CoA + L-carnitine => CoA + eicosenoylcarnitine(7)  (endoplasmic reticulum)
   Genes: CRAT Closed in the default model.

33. MAR02843
   eicosenoylcarnitine(7) [endoplasmic reticulum] + L-carnitine [cytosol] => eicosenoylcarnitine(7) [cytosol] + L-carnitine [endoplasmic reticulum]
   Genes: SLC22A5 Closed in the default model.

34. MAR02845
   (8Z,11Z)-eicosadienoylcarnitine [cytosol] + L-carnitine [endoplasmic reticulum] => (8Z,11Z)-eicosadienoylcarnitine [endoplasmic reticulum] + L-carnitine [cytosol]
   Genes: SLC22A5 Closed in the default model.

35. MAR02787
   dodecanoylcarnitine [endoplasmic reticulum] + L-carnitine [cytosol] => dodecanoylcarnitine [cytosol] + L-carnitine [endoplasmic reticulum]
   Genes: SLC22A5 Closed in the default model.

36. MAR02846, EC 2.3.1.7
   (8Z,11Z)-eicosadienoyl-CoA + L-carnitine => (8Z,11Z)-eicosadienoylcarnitine + CoA  (endoplasmic reticulum)
   Genes: CRAT Closed in the default model.

37. MAR02847
   (5Z,8Z,11Z)-eicosatrienoylcarnitine [cytosol] + L-carnitine [endoplasmic reticulum] => (5Z,8Z,11Z)-eicosatrienoylcarnitine [endoplasmic reticulum] + L-carnitine [cytosol]
   Genes: SLC22A5 Closed in the default model.

38. MAR02789
   L-carnitine [cytosol] + tridecanoylcarnitine [endoplasmic reticulum] => L-carnitine [endoplasmic reticulum] + tridecanoylcarnitine [cytosol]
   Genes: SLC22A5 Closed in the default model.

39. MAR02848, EC 2.3.1.7
   (5Z,8Z,11Z)-eicosatrienoyl-CoA + L-carnitine => (5Z,8Z,11Z)-eicosatrienoylcarnitine + CoA  (endoplasmic reticulum)
   Genes: CRAT Closed in the default model.

40. MAR02854, EC 2.3.1.7
   (13Z)-docosenoyl-CoA + L-carnitine => CoA + docosenoylcarnitine  (endoplasmic reticulum)
   Genes: CRAT Closed in the default model.

41. MAR02853
   docosenoylcarnitine [endoplasmic reticulum] + L-carnitine [cytosol] => docosenoylcarnitine [cytosol] + L-carnitine [endoplasmic reticulum]
   Genes: SLC22A5 Closed in the default model.

42. MAR02856, EC 2.3.1.7
   (11Z)-docosenoyl-CoA + L-carnitine => CoA + docosenoylcarnitine(11)  (endoplasmic reticulum)
   Genes: CRAT Closed in the default model.

43. MAR02855
   docosenoylcarnitine(11) [endoplasmic reticulum] + L-carnitine [cytosol] => docosenoylcarnitine(11) [cytosol] + L-carnitine [endoplasmic reticulum]
   Genes: SLC22A5 Closed in the default model.

44. MAR02861
   (6Z,9Z,12Z,15Z)-octadecatetraenoylcarnitine [cytosol] + L-carnitine [endoplasmic reticulum] => (6Z,9Z,12Z,15Z)-octadecatetraenoylcarnitine [endoplasmic reticulum] + L-carnitine [cytosol]
   Genes: SLC22A5 Closed in the default model.

45. MAR02791
   L-carnitine [cytosol] + tetradecanoylcarnitine [endoplasmic reticulum] => L-carnitine [endoplasmic reticulum] + tetradecanoylcarnitine [cytosol]
   Genes: SLC22A5 Closed in the default model.

46. MAR02862, EC 2.3.1.7
   (6Z,9Z,12Z,15Z)-octadecatetraenoyl-CoA + L-carnitine => (6Z,9Z,12Z,15Z)-octadecatetraenoylcarnitine + CoA  (endoplasmic reticulum)
   Genes: CRAT Closed in the default model.

47. MAR02863
   (8Z,11Z,14Z,17Z)-eicosatetraenoylcarnitine [cytosol] + L-carnitine [endoplasmic reticulum] => (8Z,11Z,14Z,17Z)-eicosatetraenoylcarnitine [endoplasmic reticulum] + L-carnitine [cytosol]
   Genes: SLC22A5 Closed in the default model.

48. MAR02799
   L-carnitine [cytosol] + pentadecanoylcarnitine [endoplasmic reticulum] => L-carnitine [endoplasmic reticulum] + pentadecanoylcarnitine [cytosol]
   Genes: SLC22A5 Closed in the default model.

49. MAR02864, EC 2.3.1.7
   (8Z,11Z,14Z,17Z)-eicosatetraenoyl-CoA + L-carnitine => (8Z,11Z,14Z,17Z)-eicosatetraenoylcarnitine + CoA  (endoplasmic reticulum)
   Genes: CRAT Closed in the default model.

50. MAR02865
   (5Z,8Z,11Z,14Z,17Z)-eicosapentaenoylcarnitine [cytosol] + L-carnitine [endoplasmic reticulum] => (5Z,8Z,11Z,14Z,17Z)-eicosapentaenoylcarnitine [endoplasmic reticulum] + L-carnitine [cytosol]
   Genes: SLC22A5 Closed in the default model.

51. MAR02801
   L-carnitine [cytosol] + L-palmitoylcarnitine [endoplasmic reticulum] => L-carnitine [endoplasmic reticulum] + L-palmitoylcarnitine [cytosol]
   Genes: SLC22A5
   Evidence: PMID 14598172, 18406340, 6361812, 8132483, 1735445, 1988962, 2351134, 2355017, 7892212, 9399886 Closed in the default model.

52. MAR02866, EC 2.3.1.7
   (5Z,8Z,11Z,14Z,17Z)-eicosapentaenoyl-CoA + L-carnitine => (5Z,8Z,11Z,14Z,17Z)-eicosapentaenoylcarnitine + CoA  (endoplasmic reticulum)
   Genes: CRAT Closed in the default model.

53. MAR02867
   (7Z,10Z,13Z,16Z,19Z)-docosapentaenoylcarnitine [cytosol] + L-carnitine [endoplasmic reticulum] <=> (7Z,10Z,13Z,16Z,19Z)-docosapentaenoylcarnitine [endoplasmic reticulum] + L-carnitine [cytosol]
   Genes: SLC22A5

54. MAR02868, EC 2.3.1.7
   (7Z,10Z,13Z,16Z,19Z)-docosapentaenoyl-CoA + L-carnitine <=> (7Z,10Z,13Z,16Z,19Z)-docosapentaenoylcarnitine + CoA  (endoplasmic reticulum)
   Genes: CRAT

55. MAR02807
   L-carnitine [cytosol] + palmitoleoyl-carnitine [endoplasmic reticulum] => L-carnitine [endoplasmic reticulum] + palmitoleoyl-carnitine [cytosol]
   Genes: SLC22A5
   Evidence: PMID 14598172, 18406340, 6361812, 8132483, 1735445, 1988962, 2351134, 2355017, 7892212 Closed in the default model.

56. MAR02869
   docosahexaenoylcarnitine [endoplasmic reticulum] + L-carnitine [cytosol] <=> docosahexaenoylcarnitine [cytosol] + L-carnitine [endoplasmic reticulum]
   Genes: SLC22A5

57. MAR02870, EC 2.3.1.7
   (4Z,7Z,10Z,13Z,16Z,19Z)-docosahexaenoyl-CoA + L-carnitine <=> CoA + docosahexaenoylcarnitine  (endoplasmic reticulum)
   Genes: CRAT

58. MAR02871
   (11Z,14Z,17Z)-eicosatrienoylcarnitine [cytosol] + L-carnitine [endoplasmic reticulum] => (11Z,14Z,17Z)-eicosatrienoylcarnitine [endoplasmic reticulum] + L-carnitine [cytosol]
   Genes: SLC22A5 Closed in the default model.

59. MAR02811
   heptadecanoylcarnitine [endoplasmic reticulum] + L-carnitine [cytosol] => heptadecanoylcarnitine [cytosol] + L-carnitine [endoplasmic reticulum]
   Genes: SLC22A5 Closed in the default model.

60. MAR02872, EC 2.3.1.7
   (11Z,14Z,17Z)-eicosatrienoyl-CoA + L-carnitine => (11Z,14Z,17Z)-eicosatrienoylcarnitine + CoA  (endoplasmic reticulum)
   Genes: CRAT Closed in the default model.

61. MAR02873
   13,16,19-docosatrienoylcarnitine [cytosol] + L-carnitine [endoplasmic reticulum] => 13,16,19-docosatrienoylcarnitine [endoplasmic reticulum] + L-carnitine [cytosol]
   Genes: SLC22A5 Closed in the default model.

62. MAR02823
   L-carnitine [cytosol] + octadecenoylcarnitine(7) [endoplasmic reticulum] => L-carnitine [endoplasmic reticulum] + octadecenoylcarnitine(7) [cytosol]
   Genes: SLC22A5 Closed in the default model.

63. MAR02874, EC 2.3.1.7
   13,16,19-docosatrienoyl-CoA + L-carnitine => 13,16,19-docosatrienoylcarnitine + CoA  (endoplasmic reticulum)
   Genes: CRAT Closed in the default model.

64. MAR02875
   10,13,16,19-docosatetraenoylcarnitine [cytosol] + L-carnitine [endoplasmic reticulum] => 10,13,16,19-docosatetraenoylcarnitine [endoplasmic reticulum] + L-carnitine [cytosol]
   Genes: SLC22A5 Closed in the default model.

65. MAR02835
   L-carnitine [cytosol] + nonadecanoylcarnitine [endoplasmic reticulum] => L-carnitine [endoplasmic reticulum] + nonadecanoylcarnitine [cytosol]
   Genes: SLC22A5 Closed in the default model.

66. MAR02876, EC 2.3.1.7
   10,13,16,19-docosatetraenoyl-CoA + L-carnitine => 10,13,16,19-docosatetraenoylcarnitine + CoA  (endoplasmic reticulum)
   Genes: CRAT Closed in the default model.

67. MAR02878
   12,15,18,21-tetracosatetraenoylcarnitine [cytosol] + L-carnitine [endoplasmic reticulum] <=> 12,15,18,21-tetracosatetraenoylcarnitine [endoplasmic reticulum] + L-carnitine [cytosol]
   Genes: SLC22A5

68. MAR02879, EC 2.3.1.7
   12,15,18,21-tetracosatetraenoyl-CoA + L-carnitine <=> 12,15,18,21-tetracosatetraenoylcarnitine + CoA  (endoplasmic reticulum)
   Genes: CRAT

69. MAR02837
   eicosanoylcarnitine [endoplasmic reticulum] + L-carnitine [cytosol] => eicosanoylcarnitine [cytosol] + L-carnitine [endoplasmic reticulum]
   Genes: SLC22A5 Closed in the default model.

70. MAR02896
   L-carnitine [cytosol] + ocosatetraenoylcarnitine [endoplasmic reticulum] <=> L-carnitine [endoplasmic reticulum] + ocosatetraenoylcarnitine [cytosol]
   Genes: SLC22A5

71. MAR02897, EC 2.3.1.7
   (7Z,10Z,13Z,16Z)-docosatetraenoyl-CoA + L-carnitine <=> CoA + ocosatetraenoylcarnitine  (endoplasmic reticulum)
   Genes: CRAT

72. MAR02898
   (4Z,7Z,10Z,13Z,16Z)-docosapentaenoylcarnitine [cytosol] + L-carnitine [endoplasmic reticulum] => (4Z,7Z,10Z,13Z,16Z)-docosapentaenoylcarnitine [endoplasmic reticulum] + L-carnitine [cytosol]
   Genes: SLC22A5 Closed in the default model.

73. MAR02849
   heneicosanoylcarnitine [endoplasmic reticulum] + L-carnitine [cytosol] => heneicosanoylcarnitine [cytosol] + L-carnitine [endoplasmic reticulum]
   Genes: SLC22A5 Closed in the default model.

74. MAR02899, EC 2.3.1.7
   (4Z,7Z,10Z,13Z,16Z)-docosapentaenoyl-CoA + L-carnitine => (4Z,7Z,10Z,13Z,16Z)-docosapentaenoylcarnitine + CoA  (endoplasmic reticulum)
   Genes: CRAT Closed in the default model.

75. MAR02900
   eicosadienoylcarnitine [endoplasmic reticulum] + L-carnitine [cytosol] <=> eicosadienoylcarnitine [cytosol] + L-carnitine [endoplasmic reticulum]
   Genes: SLC22A5

76. MAR02901, EC 2.3.1.7
   (11Z,14Z)-eicosadienoyl-CoA + L-carnitine <=> CoA + eicosadienoylcarnitine  (endoplasmic reticulum)
   Genes: CRAT

77. MAR02902
   (13Z,16Z)-docosadienoylcarnitine [cytosol] + L-carnitine [endoplasmic reticulum] => (13Z,16Z)-docosadienoylcarnitine [endoplasmic reticulum] + L-carnitine [cytosol]
   Genes: SLC22A5 Closed in the default model.

78. MAR02851
   docosanoylcarnitine [endoplasmic reticulum] + L-carnitine [cytosol] => docosanoylcarnitine [cytosol] + L-carnitine [endoplasmic reticulum]
   Genes: SLC22A5 Closed in the default model.

79. MAR02903, EC 2.3.1.7
   (13Z,16Z)-docosadienoyl-CoA + L-carnitine => (13Z,16Z)-docosadienoylcarnitine + CoA + H+  (endoplasmic reticulum)
   Genes: CRAT Closed in the default model.

80. MAR02904
   10,13,16-docosatrienoylcarnitine [cytosol] + L-carnitine [endoplasmic reticulum] <=> 10,13,16-docosatrienoylcarnitine [endoplasmic reticulum] + L-carnitine [cytosol]
   Genes: SLC22A5

81. MAR02905, EC 2.3.1.7
   10,13,16-docosatrienoyl-CoA + L-carnitine <=> 10,13,16-docosatrienoylcarnitine + CoA  (endoplasmic reticulum)
   Genes: CRAT

82. MAR02857
   L-carnitine [cytosol] + octadecatrienoylcarnitine [endoplasmic reticulum] => L-carnitine [endoplasmic reticulum] + octadecatrienoylcarnitine [cytosol]
   Genes: SLC22A5 Closed in the default model.

83. MAR02913
   (15Z)-tetracosenoylcarnitine [cytosol] + L-carnitine [endoplasmic reticulum] <=> (15Z)-tetracosenoylcarnitine [endoplasmic reticulum] + L-carnitine [cytosol]
   Genes: SLC22A5

84. MAR02914, EC 2.3.1.7
   (15Z)-tetracosenoyl-CoA + L-carnitine <=> (15Z)-tetracosenoylcarnitine + CoA  (endoplasmic reticulum)
   Genes: CRAT

85. MAR02880
   L-carnitine [cytosol] + linoleic-carnitine [endoplasmic reticulum] => L-carnitine [endoplasmic reticulum] + linoleic-carnitine [cytosol]
   Genes: SLC22A5 Closed in the default model.

86. MAR02922
   (9Z,12Z,15Z,18Z,21Z)-tetracosapentaenoylcarnitine [cytosol] + L-carnitine [endoplasmic reticulum] => (9Z,12Z,15Z,18Z,21Z)-tetracosapentaenoylcarnitine [endoplasmic reticulum] + L-carnitine [cytosol]
   Genes: SLC22A5 Closed in the default model.

87. MAR02884
   gamma-linolenoylcarnitine [endoplasmic reticulum] + L-carnitine [cytosol] => gamma-linolenoylcarnitine [cytosol] + L-carnitine [endoplasmic reticulum]
   Genes: SLC22A5 Closed in the default model.

88. MAR02923, EC 2.3.1.7
   (9Z,12Z,15Z,18Z,21Z)-tetracosapentaenoyl-CoA + L-carnitine => (9Z,12Z,15Z,18Z,21Z)-tetracosapentaenoylcarnitine + CoA  (endoplasmic reticulum)
   Genes: CRAT Closed in the default model.

89. MAR02925
   (9Z,12Z,15Z,18Z)-tetracosatetraenoylcarnitine [cytosol] + L-carnitine [endoplasmic reticulum] => (9Z,12Z,15Z,18Z)-tetracosatetraenoylcarnitine [endoplasmic reticulum] + L-carnitine [cytosol]
   Genes: SLC22A5 Closed in the default model.

90. MAR02888
   eicosatrienoylcarnitine [endoplasmic reticulum] + L-carnitine [cytosol] => eicosatrienoylcarnitine [cytosol] + L-carnitine [endoplasmic reticulum]
   Genes: SLC22A5 Closed in the default model.

91. MAR02926, EC 2.3.1.7
   (9Z,12Z,15Z,18Z)-tetracosatetraenoyl-CoA + L-carnitine => (9Z,12Z,15Z,18Z)-tetracosatetraenoylcarnitine + CoA  (endoplasmic reticulum)
   Genes: CRAT Closed in the default model.

92. MAR02928
   (6Z,9Z,12Z,15Z,18Z)-tetracosapentaenoylcarnitine [cytosol] + L-carnitine [endoplasmic reticulum] => (6Z,9Z,12Z,15Z,18Z)-tetracosapentaenoylcarnitine [endoplasmic reticulum] + L-carnitine [cytosol]
   Genes: SLC22A5 Closed in the default model.

93. MAR02892
   arachidonyl-carnitine [endoplasmic reticulum] + L-carnitine [cytosol] => arachidonyl-carnitine [cytosol] + L-carnitine [endoplasmic reticulum]
   Genes: SLC22A5 Closed in the default model.

94. MAR02929, EC 2.3.1.7
   (6Z,9Z,12Z,15Z,18Z)-tetracosapentaenoyl-CoA + L-carnitine => (6Z,9Z,12Z,15Z,18Z)-tetracosapentaenoylcarnitine + CoA  (endoplasmic reticulum)
   Genes: CRAT Closed in the default model.

95. MAR02931
   (6Z,9Z,12Z,15Z,18Z,21Z)-tetracosahexaenoylcarnitine [cytosol] + L-carnitine [endoplasmic reticulum] => (6Z,9Z,12Z,15Z,18Z,21Z)-tetracosahexaenoylcarnitine [endoplasmic reticulum] + L-carnitine [cytosol]
   Genes: SLC22A5 Closed in the default model.

96. MAR02907
   L-carnitine [cytosol] + tricosanoylcarnitine [endoplasmic reticulum] => L-carnitine [endoplasmic reticulum] + tricosanoylcarnitine [cytosol]
   Genes: SLC22A5 Closed in the default model.

97. MAR02932, EC 2.3.1.7
   (6Z,9Z,12Z,15Z,18Z,21Z)-tetracosahexaenoyl-CoA + L-carnitine => (6Z,9Z,12Z,15Z,18Z,21Z)-tetracosahexaenoylcarnitine + CoA  (endoplasmic reticulum)
   Genes: CRAT Closed in the default model.

98. MAR02906, EC 2.3.1.21
   CoA + tricosanoylcarnitine => L-carnitine + tricosanoyl-CoA  (cytosol)
   Genes: CPT1A or CPT1C or CPT1B Closed in the default model.

99. MAR02910
   L-carnitine [cytosol] + tetracosanoylcarnitine [endoplasmic reticulum] => L-carnitine [endoplasmic reticulum] + tetracosanoylcarnitine [cytosol]
   Genes: SLC22A5 Closed in the default model.

100. MAR02909, EC 2.3.1.21
   CoA + tetracosanoylcarnitine => L-carnitine + tetracosanoyl-CoA  (cytosol)
   Genes: CPT1A or CPT1C or CPT1B Closed in the default model.

101. MAR02912, EC 2.3.1.21
   (15Z)-tetracosenoyl-CoA + L-carnitine <=> (15Z)-tetracosenoylcarnitine + CoA  (cytosol)
   Genes: CPT1A or CPT1C or CPT1B

102. MAR02916
   hexacosanoylcarnitine [endoplasmic reticulum] + L-carnitine [cytosol] => hexacosanoylcarnitine [cytosol] + L-carnitine [endoplasmic reticulum]
   Genes: SLC22A5 Closed in the default model.

103. MAR02915, EC 2.3.1.21
   CoA + hexacosanoylcarnitine => hexacosanoyl-CoA + L-carnitine  (cytosol)
   Genes: CPT1A or CPT1C or CPT1B Closed in the default model.

104. MAR02919
   hexacosenoylcarnitine [endoplasmic reticulum] + L-carnitine [cytosol] => hexacosenoylcarnitine [cytosol] + L-carnitine [endoplasmic reticulum]
   Genes: SLC22A5 Closed in the default model.

105. MAR02918, EC 2.3.1.21
   CoA + hexacosenoylcarnitine => hexacosenoyl-CoA + L-carnitine  (cytosol)
   Genes: CPT1A or CPT1C or CPT1B Closed in the default model.

106. MAR02921, EC 2.3.1.21
   (9Z,12Z,15Z,18Z,21Z)-tetracosapentaenoyl-CoA + L-carnitine => (9Z,12Z,15Z,18Z,21Z)-tetracosapentaenoylcarnitine + CoA  (cytosol)
   Genes: CPT1A or CPT1C or CPT1B Closed in the default model.

107. MAR02924, EC 2.3.1.21
   (9Z,12Z,15Z,18Z)-tetracosatetraenoyl-CoA + L-carnitine => (9Z,12Z,15Z,18Z)-tetracosatetraenoylcarnitine + CoA  (cytosol)
   Genes: CPT1A or CPT1C or CPT1B Closed in the default model.

108. MAR02927, EC 2.3.1.21
   (6Z,9Z,12Z,15Z,18Z)-tetracosapentaenoyl-CoA + L-carnitine => (6Z,9Z,12Z,15Z,18Z)-tetracosapentaenoylcarnitine + CoA  (cytosol)
   Genes: CPT1A or CPT1C or CPT1B Closed in the default model.

109. MAR02930, EC 2.3.1.21
   (6Z,9Z,12Z,15Z,18Z,21Z)-tetracosahexaenoyl-CoA + L-carnitine => (6Z,9Z,12Z,15Z,18Z,21Z)-tetracosahexaenoylcarnitine + CoA  (cytosol)
   Genes: CPT1A or CPT1C or CPT1B Closed in the default model.

110. MAR02827, EC 2.3.1.7
   CoA + L-oleoylcarnitine => L-carnitine + oleoyl-CoA  (endoplasmic reticulum)
   Genes: CRAT
   Evidence: PMID 1735445, 1988962, 2355017, 6361812, 7892212 Closed in the default model.

111. MAR02788, EC 2.3.1.7
   CoA + dodecanoylcarnitine => lauroyl-CoA + L-carnitine  (endoplasmic reticulum)
   Genes: CRAT Closed in the default model.

112. MAR02790, EC 2.3.1.7
   CoA + tridecanoylcarnitine => L-carnitine + tridecanoyl-CoA  (endoplasmic reticulum)
   Genes: CRAT Closed in the default model.

113. MAR02792, EC 2.3.1.7
   CoA + tetradecanoylcarnitine => L-carnitine + myristoyl-CoA  (endoplasmic reticulum)
   Genes: CRAT Closed in the default model.

114. MAR02800, EC 2.3.1.7
   CoA + pentadecanoylcarnitine => L-carnitine + pentadecanoyl-CoA  (endoplasmic reticulum)
   Genes: CRAT Closed in the default model.

115. MAR02803, EC 2.3.1.7
   CoA + L-palmitoylcarnitine => L-carnitine + palmitoyl-CoA  (endoplasmic reticulum)
   Genes: CRAT
   Evidence: PMID 1735445, 1988962, 2355017, 6361812, 7892212, 7711730 Closed in the default model.

116. MAR02809, EC 2.3.1.7
   CoA + palmitoleoyl-carnitine => L-carnitine + palmitoleoyl-CoA  (endoplasmic reticulum)
   Genes: CRAT
   Evidence: PMID 1735445, 1988962, 2355017, 6361812, 7892212 Closed in the default model.

117. MAR02812, EC 2.3.1.7
   CoA + heptadecanoylcarnitine => heptadecanoyl-CoA + L-carnitine  (endoplasmic reticulum)
   Genes: CRAT Closed in the default model.

118. MAR02824, EC 2.3.1.7
   CoA + octadecenoylcarnitine(7) => cis-vaccenoyl-CoA + L-carnitine  (endoplasmic reticulum)
   Genes: CRAT Closed in the default model.

119. MAR02836, EC 2.3.1.7
   CoA + nonadecanoylcarnitine => L-carnitine + nonadecanoyl-CoA  (endoplasmic reticulum)
   Genes: CRAT Closed in the default model.

120. MAR02838, EC 2.3.1.7
   CoA + eicosanoylcarnitine => eicosanoyl-CoA + L-carnitine  (endoplasmic reticulum)
   Genes: CRAT Closed in the default model.

121. MAR02850, EC 2.3.1.7
   CoA + heneicosanoylcarnitine => heneicosanoyl-CoA + L-carnitine  (endoplasmic reticulum)
   Genes: CRAT Closed in the default model.

122. MAR02852, EC 2.3.1.7
   CoA + docosanoylcarnitine => docosanoyl-CoA + L-carnitine  (endoplasmic reticulum)
   Genes: CRAT Closed in the default model.

123. MAR02859, EC 2.3.1.7
   CoA + octadecatrienoylcarnitine => L-carnitine + linolenoyl-CoA  (endoplasmic reticulum)
   Genes: CRAT Closed in the default model.

124. MAR02882, EC 2.3.1.7
   CoA + linoleic-carnitine => L-carnitine + linoleoyl-CoA  (endoplasmic reticulum)
   Genes: CRAT Closed in the default model.

125. MAR02886, EC 2.3.1.7
   CoA + gamma-linolenoylcarnitine => gamma-linolenoyl-CoA + L-carnitine  (endoplasmic reticulum)
   Genes: CRAT Closed in the default model.

126. MAR02890, EC 2.3.1.7
   CoA + eicosatrienoylcarnitine => dihomo-gamma-linolenoyl-CoA + L-carnitine  (endoplasmic reticulum)
   Genes: CRAT Closed in the default model.

127. MAR02894, EC 2.3.1.7
   arachidonyl-carnitine + CoA => arachidonyl-CoA + L-carnitine  (endoplasmic reticulum)
   Genes: CRAT Closed in the default model.

128. MAR02908, EC 2.3.1.7
   CoA + tricosanoylcarnitine => L-carnitine + tricosanoyl-CoA  (endoplasmic reticulum)
   Genes: CRAT Closed in the default model.

129. MAR02911, EC 2.3.1.7
   CoA + tetracosanoylcarnitine => L-carnitine + tetracosanoyl-CoA  (endoplasmic reticulum)
   Genes: CRAT Closed in the default model.

130. MAR02917, EC 2.3.1.7
   CoA + hexacosanoylcarnitine => hexacosanoyl-CoA + L-carnitine  (endoplasmic reticulum)
   Genes: CRAT Closed in the default model.

131. MAR02920, EC 2.3.1.7
   CoA + hexacosenoylcarnitine => hexacosenoyl-CoA + L-carnitine  (endoplasmic reticulum)
   Genes: CRAT Closed in the default model.

Subsystem: Carnitine shuttle (endoplasmic reticular)